Amino sugar and nucleotide sugar metabolism in Oscillibacter sp. KLE 1728 & KLE 1745 & sp. PEA192 / Oscillospiraceae VE202-24 (metagenomic species pangenome msp_0331)
Subsystem of Gut microbiome atlas model msp_0331, a genome-scale metabolic model of Oscillibacter sp. KLE 1728 & KLE 1745 & sp. PEA192 / Oscillospiraceae VE202-24 (metagenomic species pangenome msp_0331). It holds 13 reactions.
The model file names no subsystems; reactions are grouped by the subsystem or pathway that their identifiers have in BiGG, VMH, KEGG or MetaCyc, so a group may be only a fragment of its pathway.

1. Hexosaminidase, EC 3.2.1.52
   H2O + Chitobiose → 2 N-Acetyl-D-glucosamine  (cytosol)

2. D-Glucosamine 1-phosphate 1,6-phosphomutase, EC 5.4.2.10, 5.4.2.2
   D-Glucosamine1-phosphate ⇌ D-Glucosamine phosphate  (cytosol)

3. N-Acetylneuraminate 9-phosphate pyruvate-lyase, EC 2.5.1.56, 2.5.1.57
   H2O + Phosphoenolpyruvate + N-Acetylmannosamine 6-phosphate → Phosphate + H+ + N-Acetylneuraminate 9-phosphate  (cytosol)

4. Acetyl-CoA:D-glucosamine-1-phosphate N-acetyltransferase, EC 2.3.1.157, 2.3.1.4
   Acetyl-CoA + D-Glucosamine1-phosphate → CoA + H+ + N-Acetyl-D-glucosamine1-phosphate  (cytosol)

5. UTP:N-acetyl-alpha-D-glucosamine-1-phosphate uridylyltransferase, EC 2.7.7.23
   UTP + N-Acetyl-D-glucosamine1-phosphate ⇌ PPi + UDP-N-acetylglucosamine  (cytosol)

6. UDP-N-acetyl-D-glucosamine 4-epimerase, EC 5.1.3.7
   UDP-N-acetylglucosamine ⇌ UDP-N-acetyl-D-galactosamine  (cytosol)

7. rxn04703, EC 1.1.1.-
   H2O + 2 NAD + UDP-N-acetyl-D-galactosamine → 2 NADH + 3 H+ + UDP-N-acetyl-D-galactosaminuronic acid  (cytosol)

8. UDP-N-acetyl-D-glucosamine 2-epimerase, EC 5.1.3.14
   UDP-N-acetylglucosamine ⇌ UDP-N-acetyl-D-mannosamine  (cytosol)

9. rxn01953, EC 3.1.4.-, 5.1.3.14
   H2O + UDP-N-acetyl-D-mannosamine → UDP + N-Acetyl-D-mannosamine  (cytosol)

10. N-Acetylneuraminate pyruvate-lyase (pyruvate-phosphorylating), EC 2.5.1.56, 4.1.3.19
   H2O + Phosphoenolpyruvate + N-Acetyl-D-mannosamine → Phosphate + H+ + Neu5Ac  (cytosol)

11. Phosphoenolpyruvate:UDP-N-acetyl-D-glucosamine, EC 2.5.1.7
   UDP-N-acetylglucosamine + Phosphoenolpyruvate ⇌ Phosphate + H+ + UDP-N-acetylglucosamine enolpyruvate  (cytosol)

12. UDP-N-acetylmuramate:NADP+ oxidoreductase, EC 1.1.1.158
   NADH + H+ + UDP-N-acetylglucosamine enolpyruvate → NAD + UDP-MurNAc  (cytosol)

13. UDP-N-acetylmuramate:NADP+ oxidoreductase, EC 1.1.1.158
   NADPH + H+ + UDP-N-acetylglucosamine enolpyruvate → NADP + UDP-MurNAc  (cytosol)